Lactobacillus parabuchneri strain FAM23169 (Tjmoutinho/Lactobacillus): Starch and sucrose metabolism
Organism: Lentilactobacillus parabuchneri
9 reactions and 11 genes.
The model file names no subsystems; reactions are grouped by the subsystem or pathway that their identifiers have in BiGG, VMH, KEGG or MetaCyc, so a group may be only a fragment of its pathway.

1. alpha,alpha-Trehalose:orthophosphate beta-D-glucosyltransferase (rxn01966_c), EC 2.4.1.64
   Phosphate + TRHL <=> D-Glucose + beta-D-Glucose 1-phosphate  (cytosol)
   Genes: 152331_._28_._peg_._1093 or 152331_._28_._peg_._2711

2. Maltose:phosphate 1-beta-D-glucosyltransferase (rxn01132_c), EC 2.4.1.8
   Phosphate + Maltose <=> D-Glucose + beta-D-Glucose 1-phosphate  (cytosol)
   Genes: 152331_._28_._peg_._1093 or 152331_._28_._peg_._2711

3. Maltodextrin glucosidase (maltotriose) (rxn05746_c), EC 2.4.1.8, 3.2.1.20
   H2O + Amylotriose <=> D-Glucose + Maltose  (cytosol)
   Genes: 152331_._28_._peg_._1523

4. alpha,alpha-Trehalose glucohydrolase (rxn00007_c), EC 3.2.1.28
   H2O + TRHL <=> 2 D-Glucose  (cytosol)
   Genes: 152331_._28_._peg_._1505 or 152331_._28_._peg_._706

5. maltose glucohydrolase (rxn00022_c), EC 3.2.1.20
   H2O + Maltose => 2 D-Glucose  (cytosol)
   Genes: 152331_._28_._peg_._1523 or (152331_._28_._peg_._1499 or 152331_._28_._peg_._922)

6. beta-D-Glucose 1-phosphate 1,6-phosphomutase (rxn01967_c), EC 5.4.2.6
   beta-D-Glucose 1-phosphate <=> beta-D-Glucose 6-phosphate  (cytosol)
   Genes: (152331_._28_._peg_._2037 or 152331_._28_._peg_._2709) or (152331_._28_._peg_._2037 or 152331_._28_._peg_._2709)

7. cellobiose glucohydrolase (rxn00020_c), EC 3.2.1.21
   H2O + CELB => 2 beta-D-Glucose  (cytosol)
   Genes: 152331_._28_._peg_._994

8. cellobiose glucohydrolase (rxn00222_c), EC 3.2.1.21, 3.2.1.74
   H2O + CELB => 2 D-Glucose  (cytosol)
   Genes: 152331_._28_._peg_._994

9. sucrose:phosphate alpha-D-glucosyltransferase (rxn00577_c), EC 2.4.1.7
   Phosphate + Sucrose <=> D-Fructose + Glucose-1-phosphate  (cytosol)
   Genes: 152331_._28_._peg_._1498

Genes: 152331_._28_._peg_._1523, 152331_._28_._peg_._1499, 152331_._28_._peg_._922, 152331_._28_._peg_._1093, 152331_._28_._peg_._2711, 152331_._28_._peg_._994, 152331_._28_._peg_._2037, 152331_._28_._peg_._2709, 152331_._28_._peg_._1505, 152331_._28_._peg_._706, 152331_._28_._peg_._1498